KBase model GCF_000321415.2: Pentose phosphate pathway
Organism: Thioalkalivibrio nitratireducens DSM 14787
7 reactions and 7 genes.
The model file names no subsystems; reactions are grouped by the subsystem or pathway that their identifiers have in BiGG, VMH, KEGG or MetaCyc, so a group may be only a fragment of its pathway.

- Glyceraldehyde3-phosphate + Sedoheptulose7-phosphate ⇌ ribose-5-phosphate + D-Xylulose5-phosphate in the cytosol. Sedoheptulose-7-phosphate:D-glyceraldehyde-3-phosphate glycolaldehyde transferase (EC 2.2.1.1), encoded by TVNIR_RS01570.
- ribose-5-phosphate ⇌ D-Ribulose5-phosphate in the cytosol. D-ribose-5-phosphate aldose-ketose-isomerase (EC 5.3.1.6), encoded by TVNIR_RS04825.
- D-Ribulose5-phosphate ⇌ D-Xylulose5-phosphate in the cytosol. D-Ribulose-5-phosphate 3-epimerase (EC 5.1.3.1), encoded by TVNIR_RS01635.
- ATP + ribose-5-phosphate ⇌ AMP + H+ + PRPP in the cytosol. ATP:D-ribose-5-phosphate diphosphotransferase (EC 2.7.6.1), encoded by TVNIR_RS12650.
- NADP + beta-D-Glucose 6-phosphate ⇌ NADPH + H+ + 6-phospho-D-glucono-1-5-lactone in the cytosol. beta-D-Glucose-6-phosphate:NADP+ 1-oxoreductase (EC 1.1.1.49), encoded by TVNIR_RS13375.
- H2O + 6-phospho-D-glucono-1-5-lactone → H+ + 6-Phospho-D-gluconate in the cytosol. 6-Phospho-D-glucono-1,5-lactone lactonohydrolase (EC 3.1.1.31), encoded by TVNIR_RS13380.
- NADP + 6-Phospho-D-gluconate → NADPH + CO2 + D-Ribulose5-phosphate in the cytosol. 6-Phospho-D-gluconate:NADP+ 2-oxidoreductase (decarboxylating) (EC 1.1.1.351, 1.1.1.44), encoded by TVNIR_RS13370.